Phosphate and sulfur in Cupriavidus metallidurans CH34
Subsystem of EMBL GEMs Cupriavidus metallidurans CH34, a genome-scale metabolic model of Cupriavidus metallidurans CH34. It holds 7 reactions and 1 gene.
The model file names no subsystems; reactions are grouped by the subsystem or pathway that their identifiers have in BiGG, VMH, KEGG or MetaCyc, so a group may be only a fragment of its pathway.

- O2 + Ethanesulfonate + Flavin mononucleotide reduced => Acetaldehyde + FMN + H+ + H2O + Sulfite in the cytosol. FMN dependent monooxygenase  ethanesulfonate, encoded by WP_011516133.1.
- Methanesulfonate + O2 + Flavin mononucleotide reduced => Formaldehyde + FMN + H+ + H2O + Sulfite in the cytosol. FmnRD dependent monooxygenase  methanesulfonate, encoded by WP_011516133.1.
- O2 + Butanesulfonate + Flavin mononucleotide reduced => Butanal + FMN + H+ + H2O + Sulfite in the cytosol. FMN dependent monooxygenase  butanesulfonate, encoded by WP_011516133.1.
- O2 + Flavin mononucleotide reduced + Hexanesulfonate => FMN + H+ + H2O + Sulfite + Hexanal in the cytosol. FMN dependent monooxygenase  hexanesulfonate, encoded by WP_011516133.1.
- O2 + Taurine + Flavin mononucleotide reduced => FMN + H+ + H2O + Sulfite + Aminoacetaldehyde in the cytosol. FMN dependent monooxygenase  taurine, encoded by WP_011516133.1.
- O2 + Flavin mononucleotide reduced + Sulfoacetate => FMN + Glyoxylate + H+ + H2O + Sulfite in the cytosol. FMN dependent monooxygenase  sulfoacetate, encoded by WP_011516133.1.
- O2 + Flavin mononucleotide reduced + Isethionate => FMN + Glycolaldehyde + H+ + H2O + Sulfite in the cytosol. FMN dependent monooxygenase  isethionate, encoded by WP_011516133.1.